A KEGG organism pathway
Organism: Brucella pinnipedialis 6/566 (Prokaryotes > Bacteria > Alphaproteobacteria > Brucella)
Derived from the reference map by orthology, which does not show that the pathway is active here.

Reactions:
L-Selenocysteine => L-Alanine + Hydrogen selenide. L-Selenocysteine + Reduced acceptor <=> Hydrogen selenide + L-Alanine + Acceptor (R03599, EC 4.4.1.16). Catalysed by cysteine desulfurase / selenocysteine lyase: sufS (DK65_439).
Selenate => Adenylyl selenate. ATP + Selenate <=> Diphosphate + Adenylyl selenate (R04929, EC 2.7.7.4). Catalysed by bifunctional enzyme CysN/CysC: cysC (DK65_1176); sulfate adenylyltransferase subunit 2: cysD (DK65_1178).
L-Selenocystathionine => Selenohomocysteine. L-Selenocystathionine + H2O <=> Selenohomocysteine + Ammonia + Pyruvate (R04941, EC 4.4.1.13). Catalysed by cysteine-S-conjugate beta-lyase: metC (DK65_623).
Selenohomocysteine => L-Selenomethionine. Selenohomocysteine + 5-Methyltetrahydropteroyltri-L-glutamate <=> L-Selenomethionine + Tetrahydropteroyltri-L-glutamate (R09365, EC 2.1.1.13). Catalysed by 5-methyltetrahydrofolate--homocysteine methyltransferase: metH (DK65_1181).
L-Selenomethionine => Methaneselenol. L-Selenomethionine + H2O <=> Methaneselenol + Ammonia + 2-Oxobutanoate (R04770, EC 4.4.1.11). Catalysed by methionine-gamma-lyase: DK65_1564.
L-Selenomethionine => Selenomethionyl-tRNA(Met). ATP + L-Selenomethionine + tRNA(Met) <=> AMP + Diphosphate + Selenomethionyl-tRNA(Met) (R04773, EC 6.1.1.10). Catalysed by methionyl-tRNA synthetase: metG (DK65_380).
Selenite => Hydrogen selenide. Hydrogen selenide + 3 NADP+ + 3 H2O <=> Selenite + 3 NADPH + 5 H+ (R03596, EC 1.8.1.9). Catalysed by thioredoxin reductase (NADPH): trxB (DK65_1985).
Methylselenic acid => Methaneselenol. 2 NADPH + 2 H+ + Methylselenic acid <=> 2 NADP+ + 2 H2O + Methaneselenol (R09372, EC 1.8.1.9). Catalysed by thioredoxin reductase (NADPH): trxB.

This pathway is Selenocompound metabolism - Brucella pinnipedialis 6/566.
KEGG pathway bpv00450
Class: Metabolism > Metabolism of other amino acids
